Nucleotide salvage pathway in Bifidobacterium dentium ATCC 27679
Subsystem of AGORA2 Bifidobacterium dentium ATCC 27679, a genome-scale metabolic model of Bifidobacterium dentium ATCC 27679, version 2.01. It holds 4 reactions and 5 genes.

- Adenine + 5-Phospho-alpha-D-ribose 1-diphosphate -> AMP + Diphosphate in the cytosol. Adenine Phosphoribosyltransferase (EC 2.4.2.7, 2.4.2.8), encoded by HMPREF0168_RS03200 or WP_003841714.1.
- Guanine + 5-Phospho-alpha-D-ribose 1-diphosphate -> GMP + Diphosphate in the cytosol. Guanine Phosphoribosyltransferase (EC 2.4.2.22, 2.4.2.7, 2.4.2.8), encoded by HMPREF0168_RS06670.
- Hypoxanthine + 5-Phospho-alpha-D-ribose 1-diphosphate -> IMP + Diphosphate in the cytosol. Hypoxanthine Phosphoribosyltransferase (Hypoxanthine) (EC 2.4.2.8), encoded by HMPREF0168_RS06670.
- 5-Phospho-alpha-D-ribose 1-diphosphate + uracil -> Diphosphate + UMP in the cytosol. uracil phosphoribosyltransferase (EC 2.4.2.9), encoded by (HMPREF0168_RS08390 or WP_003837791.1) and unknown gene.